Nucleotide interconversion in Enterococcus faecalis B2593
Subsystem of AGORA2 Enterococcus faecalis B2593, a genome-scale metabolic model of Enterococcus faecalis B2593, version 2.01. It holds 71 reactions and 37 genes.

1. 2,3-Cyclic UMP 3-nucleotidohydrolase, EC 3.1.4.16
   2,3-cyclic UMP(1-) + H2O -> 3-UMP(2-) + H+  (cytosol)
   Genes: SA5_RS06360 or SA5_RS19525
   MetaNetX MNXR34

2. 2,3-Cyclic CMP 3-nucleotidohydrolase, EC 3.1.4.16
   2,3-Cyclic CMP + H2O -> 3-cmp + H+  (cytosol)
   Genes: SA5_RS06360 or SA5_RS19525
   MetaNetX MNXR35

3. 2,3-Cyclic AMP 3-nucleotidohydrolase, EC 3.1.4.16
   2,3-Cyclic AMP + H2O -> 3-AMP(2-) + H+  (cytosol)
   Genes: SA5_RS19525 or SA5_RS06360
   MetaNetX MNXR36

4. 2,3-Cyclic GMP 3-nucleotidohydrolase, EC 3.1.4.16
   2,3-Cyclic GMP + H2O -> 3-GMP + H+  (cytosol)
   Genes: SA5_RS19525 or SA5_RS06360
   MetaNetX MNXR37

5. Adenylate Kinase, EC 2.7.4.3
   AMP + ATP <-> 2 ADP  (cytosol)
   Genes: 1157360.3.564_17.peg
   Rhea 12976; KEGG R00127; MetaNetX MNXR95450

6. adenylate kinase (Inorganic triphosphate), EC 2.7.4.3
   AMP + triphosphate(5-) <-> ADP + Diphosphate  (cytosol)
   Genes: SA5_RS06930
   MetaNetX MNXR480

7. Adentylate Kinase (GTP), EC 2.7.4.10, 2.7.4.4
   AMP + GTP <-> ADP + GDP  (cytosol)
   Genes: 1157360.3.564_17.peg
   MetaNetX MNXR95452

8. Adenylate Cyclase, EC 4.6.1.1
   ATP -> 3,5-cyclic AMP(1-) + Diphosphate  (cytosol)
   Genes: SA5_RS18445 or SA5_RS18445
   Rhea 15392; KEGG R00089; MetaNetX MNXR95444

9. ADPribose Diphosphatase, EC 3.6.1.13
   ADPribose + H2O -> AMP + 2 H+ + alpha-D-Ribose 5-phosphate  (cytosol)
   Genes: SA5_RS18560
   MetaNetX MNXR95480

10. 3, 5-Bisphosphate Nucleotidase, EC 3.1.3.7, 3.1.3.97
   H2O + adenosine 3,5-bismonophosphate(4-) -> AMP + phosphate  (cytosol)
   Rhea 10043; KEGG R00188; MetaNetX MNXR96321

11. ATPcytidine 5-Phosphotransferase, EC 2.7.1.213, 2.7.1.48
   ATP + Cytidine -> ADP + CMP + H+  (cytosol)
   Genes: SA5_RS09950
   Rhea 24677; KEGG R00513; MetaNetX MNXR97041

12. cytidine kinase (GTP), EC 2.7.1.213, 2.7.1.48
   Cytidine + GTP -> CMP + GDP + H+  (cytosol)
   Genes: SA5_RS09950
   Rhea 28165; KEGG R00517; MetaNetX MNXR97042

13. Cytidylate Kinase (CMP), EC 2.7.4.14, 2.7.4.25
   ATP + CMP <-> ADP + CDP  (cytosol)
   Genes: SA5_RS13520
   Rhea 11603; KEGG R00512; MetaNetX MNXR97047

14. adenylate kinase (CTP)
   AMP + CTP <-> ADP + CDP  (cytosol)
   Genes: 1157360.3.564_17.peg

15. Nucleoside-Diphosphate Kinase (ATP:CDP), EC 2.7.4.6
   ATP + CDP <-> ADP + CTP  (cytosol)
   Genes: SA5_RS10960
   Rhea 25240; KEGG R00570; MetaNetX MNXR101936

16. ribonucleoside-triphosphate reductase (CTP), EC 1.17.4.2
   CTP + Reduced thioredoxin -> dCTP + H2O + Oxidized thioredoxin  (cytosol)
   Genes: SA5_RS18810
   KEGG R02022; MetaNetX MNXR104076

17. adenylate kinase (dCTP)
   AMP + dCTP <-> ADP + dCDP  (cytosol)
   Genes: 1157360.3.564_17.peg

18. Cytidylate Kinase (dCMP), EC 2.7.4.13, 2.7.4.14, 2.7.4.25
   ATP + dCMP <-> ADP + dCDP  (cytosol)
   Genes: SA5_RS13520
   Rhea 25097; KEGG R01665; MetaNetX MNXR97053

19. Nucleoside-Diphosphate Kinase (ATP:dCDP), EC 2.7.4.6
   ATP + dCDP <-> ADP + dCTP  (cytosol)
   Genes: SA5_RS10960
   Rhea 27681; KEGG R02326; MetaNetX MNXR101939

20. Ribonucleoside-Diphosphate Reductase (CDP), EC 1.17.4.1
   CDP + Reduced thioredoxin -> dCDP + H2O + Oxidized thioredoxin  (cytosol)
   Genes: SA5_RS08235 and (SA5_RS13255 or SA5_RS08245) and SA5_RS08240
   KEGG R02024; MetaNetX MNXR104064

21. Deoxyuridine Kinase (ATP:Deoxyuridine), EC 2.7.1.145, 2.7.1.21
   ATP + Deoxyuridine -> ADP + dUMP + H+  (cytosol)
   Genes: SA5_RS17905
   Rhea 28209; KEGG R02099; MetaNetX MNXR97817

22. Thymidylate Synthase, EC 2.1.1.45
   dUMP + 5,10-Methylenetetrahydrofolate -> 7,8-Dihydrofolate + dTMP  (cytosol)
   Genes: 1157360.3.1862_20.peg or 1157360.3.3157_20.peg
   KEGG R02101; MetaNetX MNXR104889

23. DTMP Kinase, EC 2.7.4.12, 2.7.4.13, 2.7.4.9
   ATP + dTMP -> ADP + dTDP  (cytosol)
   Genes: SA5_RS18860
   Rhea 13520; KEGG R02094; MetaNetX MNXR97804

24. adenylate kinase (dTTP)
   AMP + dTTP <-> ADP + dTDP  (cytosol)
   Genes: 1157360.3.564_17.peg

25. Nucleoside-Diphosphate Kinase (ATP:dTDP), EC 2.7.4.6
   ATP + dTDP <-> ADP + dTTP  (cytosol)
   Genes: SA5_RS10960
   Rhea 27685; KEGG R02093; MetaNetX MNXR101937

26. Deoxyuridine Phosphorylase, EC 2.4.2.1, 2.4.2.2, 2.4.2.3, 2.4.2.4
   Deoxyuridine + phosphate <-> 2-Deoxy-D-ribose 1-phosphate + uracil  (cytosol)
   Genes: (SA5_RS06740 or SA5_RS06745) or SA5_RS06690
   Rhea 22827; KEGG R02484; MetaNetX MNXR97818

27. Inosine hydrolase, EC 3.2.2.8
   H2O + Inosine -> Hypoxanthine + D-ribose  (cytosol)
   Genes: SA5_RS15280
   MetaNetX MNXR69281

28. hypoxanthine dehydrogenase, EC 1.17.1.4
   H2O + Hypoxanthine + NAD+ -> H+ + NADH + Xanthine  (cytosol)
   Genes: SA5_RS17975 or SA5_RS17975
   Rhea 24673; KEGG R01768; MetaNetX MNXR100747

29. Purine-Nucleoside Phosphorylase (Xanthosine), EC 2.4.2.-, 2.4.2.1
   phosphate + xanthosine <-> alpha-D-Ribose 1-phosphate + Xanthine  (cytosol)
   Genes: SA5_RS06745 or SA5_RS06740
   Rhea 27641; KEGG R02297; MetaNetX MNXR103349

30. Purine-Nucleoside Phosphorylase (Adenosine), EC 2.4.2.1
   Adenosine + phosphate <-> Adenine + alpha-D-Ribose 1-phosphate  (cytosol)
   Genes: SA5_RS06740 or SA5_RS06745
   Rhea 27645; KEGG R01561; MetaNetX MNXR103343

31. adenine deaminase, EC 3.5.4.2
   Adenine + H2O + H+ -> Hypoxanthine + Ammonium  (cytosol)
   Genes: SA5_RS11945
   Rhea 23691; KEGG R01244; MetaNetX MNXR95443

32. Nucleoside-Diphosphate Kinase (ATP:GDP), EC 2.7.4.6
   ATP + GDP <-> ADP + GTP  (cytosol)
   Genes: SA5_RS10960
   Rhea 27689; KEGG R00330; MetaNetX MNXR96119

33. Nucleoside-Diphosphate Kinase (ATP:UDP), EC 2.7.4.6
   ATP + UDP <-> ADP + UTP  (cytosol)
   Genes: 1157360.3.1344_16.peg
   Rhea 25101; KEGG R00156; MetaNetX MNXR101935

34. CTP Synthase (NH3), EC 6.3.4.2
   ATP + Ammonium + UTP -> ADP + CTP + 2 H+ + phosphate  (cytosol)
   Genes: SA5_RS11580
   Rhea 16600; KEGG R00571; MetaNetX MNXR96944

35. UTPcytidine 5-phosphotransferase, EC 2.7.1.48
   Cytidine + UTP -> CMP + H+ + UDP  (cytosol)
   Genes: SA5_RS09950
   MetaNetX MNXR73672

36. ribonucleoside-triphosphate reductase (UTP), EC 1.17.4.2
   Reduced thioredoxin + UTP -> dUTP + H2O + Oxidized thioredoxin  (cytosol)
   Genes: SA5_RS18810
   KEGG R02023; MetaNetX MNXR104079

37. adenylate kinase (dUTP)
   AMP + dUTP <-> ADP + dUDP  (cytosol)
   Genes: 1157360.3.564_17.peg

38. Nucleoside-Diphosphate Kinase (ATP:dUDP), EC 2.7.4.6
   ATP + dUDP <-> ADP + dUTP  (cytosol)
   Genes: SA5_RS10960
   Rhea 28585; KEGG R02331; MetaNetX MNXR101938

39. Uridine triphosphate:AMP phosphotransferase, EC 2.7.4.10
   AMP + UTP <-> ADP + UDP  (cytosol)
   Genes: 1157360.3.564_17.peg
   MetaNetX MNXR73615

40. 5-Nucleotidase (AMP), EC 3.1.3.5
   AMP + H2O -> Adenosine + phosphate  (cytosol)
   Genes: SA5_RS06360
   Rhea 29378; KEGG R00183; MetaNetX MNXR102037

41. Ribonucleoside-Diphosphate Reductase (ADP), EC 1.17.4.1
   ADP + Reduced thioredoxin -> dADP + H2O + Oxidized thioredoxin  (cytosol)
   Genes: SA5_RS08240 and (SA5_RS08245 or SA5_RS13255) and SA5_RS08235
   KEGG R02017; MetaNetX MNXR104060

42. adenylate kinase (dATP)
   AMP + dATP <-> ADP + dADP  (cytosol)
   Genes: 1157360.3.564_17.peg

43. guanylate kinase (GMPdATP), EC 2.7.4.8
   dATP + GMP <-> dADP + GDP  (cytosol)
   Genes: SA5_RS18095 or SA5_RS05095
   MetaNetX MNXR69139

44. Nucleoside-Diphosphate Kinase (ATP:dADP), EC 2.7.4.6
   ATP + dADP <-> ADP + dATP  (cytosol)
   Genes: SA5_RS10960
   Rhea 27677; KEGG R01137; MetaNetX MNXR101940

45. ATP:AMP Phosphotransferase Ec:2.7.4.11
   ATP + dAMP(2-) <-> ADP + dADP  (cytosol)
   Genes: SA5_RS06930
   MetaNetX MNXR68634

46. Ribonucleoside-Diphosphate Reductase (GDP), EC 1.17.4.1
   GDP + Reduced thioredoxin -> dGDP + H2O + Oxidized thioredoxin  (cytosol)
   Genes: SA5_RS08240 and (SA5_RS08245 or SA5_RS13255) and SA5_RS08235
   KEGG R02019; MetaNetX MNXR104062

47. adenylate kinase (dGTP)
   AMP + dGTP <-> ADP + dGDP  (cytosol)
   Genes: 1157360.3.564_17.peg

48. Deoxyguanylate Kinase (dGMP:ATP), EC 2.7.4.12, 2.7.4.13, 2.7.4.8
   ATP + dGMP <-> ADP + dGDP  (cytosol)
   Genes: SA5_RS05095 or SA5_RS18095
   Rhea 12700; KEGG R02090; MetaNetX MNXR97320

49. Nucleoside-Diphosphate Kinase (ATP:dGDP), EC 2.7.4.6
   ATP + dGDP <-> ADP + dGTP  (cytosol)
   Genes: SA5_RS10960
   Rhea 27693; KEGG R01857; MetaNetX MNXR96118

50. Ribonucleoside-Diphosphate Reductase (UDP), EC 1.17.4.1
   Reduced thioredoxin + UDP -> dUDP + H2O + Oxidized thioredoxin  (cytosol)
   Genes: SA5_RS08240 and (SA5_RS13255 or SA5_RS08245) and SA5_RS08235
   KEGG R02018; MetaNetX MNXR104066

51. ribonucleoside-triphosphate reductase (ATP), EC 1.17.4.2
   ATP + Reduced thioredoxin -> dATP + H2O + Oxidized thioredoxin  (cytosol)
   Genes: SA5_RS18810
   KEGG R02014; MetaNetX MNXR104070

52. ribonucleoside-triphosphate reductase (GTP), EC 1.17.4.2
   GTP + Reduced thioredoxin -> dGTP + H2O + Oxidized thioredoxin  (cytosol)
   Genes: SA5_RS18810
   KEGG R02020; MetaNetX MNXR104073

53. Sulfate Adenylyltransferase, EC 2.7.7.4
   ATP + H+ + sulfate -> 5-adenylyl sulfate(2-) + Diphosphate  (cytosol)
   Genes: 1157360.3.1625_11.peg
   KEGG R00529; MetaNetX MNXR104240

54. Thymidine Kinase (ATP:Thymidine), EC 2.7.1.145, 2.7.1.21
   ATP + Thymidine -> ADP + dTMP + H+  (cytosol)
   Genes: SA5_RS17905
   KEGG R01567; MetaNetX MNXR104885

55. uridylate kinase (UMP), EC 2.7.4.22
   ATP + UMP -> ADP + UDP  (cytosol)
   Genes: 1157360.3.2582_15.peg

56. Adenylosuccinate Synthase, EC 6.3.4.4
   L-aspartate + GTP + IMP -> N6-(1,2-Dicarboxyethyl)-AMP + GDP + 2 H+ + phosphate  (cytosol)
   Genes: 1157360.3.401.peg
   Rhea 15756; KEGG R01135; MetaNetX MNXR95495

57. ITPcytidine 5-phosphotransferase, EC 2.7.4.14
   Cytidine + ITP(3-) -> CMP + H+ + IDP(3-)  (cytosol)
   Genes: SA5_RS13520
   MetaNetX MNXR73711

58. Nucleoside-Diphosphate Kinase (ATP:IDP), EC 2.7.4.6
   ATP + IDP(3-) <-> ADP + ITP(3-)  (cytosol)
   Genes: SA5_RS10960
   Rhea 30350; KEGG R00722; MetaNetX MNXR101941

59. Deoxyadenosine Deaminase, EC 3.5.4.4
   2-deoxyadenosine + H2O + H+ -> Deoxyinosine + Ammonium  (cytosol)
   Genes: SA5_RS06680
   Rhea 28193; KEGG R02556; MetaNetX MNXR97076

60. Deoxyadenosine Kinase, EC 2.7.1.145, 2.7.1.74, 2.7.1.76
   ATP + 2-deoxyadenosine -> ADP + dAMP(2-) + H+  (cytosol)
   Genes: SA5_RS09560 and SA5_RS09560
   Rhea 23455; KEGG R02089; MetaNetX MNXR97079

61. 5-Nucleotidase (dAMP), EC 3.1.3.5, 3.1.3.89
   dAMP(2-) + H2O -> 2-deoxyadenosine + phosphate  (cytosol)
   Genes: SA5_RS06360
   Rhea 29374; KEGG R02088; MetaNetX MNXR102036

62. Guanylate Kinase (GMP:ATP), EC 2.7.4.8
   ATP + GMP <-> ADP + GDP  (cytosol)
   Genes: SA5_RS18095 or SA5_RS05095
   Rhea 20783; KEGG R00332; MetaNetX MNXR100144

63. GMP Reductase, EC 1.7.1.7
   GMP + 2 H+ + NADPH -> IMP + NADP+ + Ammonium  (cytosol)
   Genes: 1157360.3.2611.peg
   Rhea 17188; KEGG R01134; MetaNetX MNXR100382

64. IMP Dehydrogenase, EC 1.1.1.205
   H2O + IMP + NAD+ -> H+ + NADH + Xanthosine 5-phosphate  (cytosol)
   Genes: 1157360.3.2205_19.peg or 1157360.3.509_19.peg
   Rhea 11711; KEGG R01130; MetaNetX MNXR100830

65. GMP Synthase, EC 6.3.5.2
   ATP + L-glutamine + H2O + Xanthosine 5-phosphate -> AMP + L-glutamate + GMP + 2 H+ + Diphosphate  (cytosol)
   Genes: 1157360.3.348_17.peg
   Rhea 11683; KEGG R01231; MetaNetX MNXR100384

66. 5-Nucleotidase (GMP), EC 3.1.3.5
   GMP + H2O -> Guanosine + phosphate  (cytosol)
   Genes: SA5_RS06360
   Rhea 27717; KEGG R01227; MetaNetX MNXR100381

67. Guanosine ribohydrolase, EC 3.2.2.1
   Guanosine + H2O -> Guanine + D-ribose  (cytosol)
   Genes: SA5_RS15280
   MetaNetX MNXR69180

68. 5-Nucleotidase (XMP), EC 3.1.3.5
   H2O + Xanthosine 5-phosphate -> phosphate + xanthosine  (cytosol)
   Genes: SA5_RS06360
   Rhea 28533; KEGG R02719; MetaNetX MNXR102029

69. Xanthosine hydrolase, EC 3.2.2.8
   H2O + xanthosine -> D-ribose + Xanthine  (cytosol)
   Genes: SA5_RS15280
   MetaNetX MNXR70077

70. 5-Nucleotidase (dGMP), EC 3.1.3.5, 3.1.3.89
   dGMP + H2O -> Deoxyguanosine + phosphate  (cytosol)
   Genes: SA5_RS06360
   Rhea 29382; KEGG R01968; MetaNetX MNXR102038

71. ATP:Deoxyguanosine 5-Phosphotransferase, EC 2.7.1.113
   ATP + Deoxyguanosine -> ADP + dGMP + H+  (cytosol)
   Genes: SA5_RS09560 and SA5_RS09560
   MetaNetX MNXR1527

Genes: SA5_RS06360, SA5_RS19525, SA5_RS11945, 1157360.3.564_17.peg, SA5_RS06930, SA5_RS18445, SA5_RS18560, 1157360.3.401.peg, SA5_RS11580, SA5_RS09950, SA5_RS13520, SA5_RS06680, SA5_RS09560, SA5_RS05095, SA5_RS18095, SA5_RS18860, SA5_RS17905, SA5_RS06740, SA5_RS06745, SA5_RS06690, 1157360.3.2611.peg, 1157360.3.348_17.peg, SA5_RS15280, SA5_RS17975, 1157360.3.2205_19.peg, 1157360.3.509_19.peg, SA5_RS10960, 1157360.3.1344_16.peg, SA5_RS08240, SA5_RS08245, SA5_RS13255, SA5_RS08235, SA5_RS18810, 1157360.3.1625_11.peg, 1157360.3.1862_20.peg, 1157360.3.3157_20.peg, 1157360.3.2582_15.peg